AGORA2 Helicobacter pylori Hp P 4c: N-glycan degradation
Organism: Helicobacter pylori Hp P 4c
3 reactions and 3 genes.
Reactions are grouped by the subsystem they have in other AGORA2 strains.

- CMP-N-acetyl-beta-neuraminate(2-) + alpha-N-acetylneuraminosyl-(2->3)-beta-D-galactosyl-(1->4)-beta-D-glucosylceramide(1-) ⇌ CMP + GD3 + proton in the cytoplasm. CMP-N-acetylneuraminate:alpha-N-acetylneuraminyl-2,3-beta-D-galactoside alpha-2,8-N-acetylneuraminyltransferase, encoded by AYS34_RS06255.
- alpha-N-Acetylneuraminyl-2,3-beta-D-galactosyl-R + CMP-N-acetyl-beta-neuraminate(2-) ⇌ alpha-N-Acetylneuraminyl-2,8-alpha-N-acetylneuraminyl-2,3-beta-D- galactosyl-R + CMP + proton in the cytoplasm. CMP-N-acetylneuraminate:alpha-N-acetylneuraminyl-2,3-beta-D-galactoside alpha-2,8-N-acetylneuraminyltransferase, encoded by AYS34_RS06255.
- D-Galactosyl-1,4-beta-D-glucosyl-R + UDP-D-galactose(2-) ⇌ D-Galactosyl-1,3-beta-D-galactosyl-1,4-beta-D-glucosyl-R + proton + UDP in the cytoplasm. UDP-alpha-D-galactose:D-galactosyl-(1->4)-beta-D-glucosyl-R 3-beta-galactosyltransferase, encoded by WP_001142250.1 or AYS34_RS05950.